Cardiolipin Biosynthesis CL(13:0/a-13:0/i-14:0/25:0) (SMP0196310, PW198003)

Organism: Homo sapiens
Category: Metabolite Pathway / Metabolic

Reactions among these elements:
1. Dihydroxyacetone phosphate + NADH => Glycerol 3-phosphate + NAD; catalyst: Glycerol-3-phosphate dehydrogenase [NAD(+)], cytoplasmic (GPD1)

Proteins:
Glycerol-3-phosphate dehydrogenase [NAD(+)], cytoplasmic (GPD1, P21695); 1-Acyl-sn-glycerol-3-phosphate acyltransferase epsilon (AGPAT5, Q9NUQ2); Phosphatidate cytidylyltransferase 2 (CDS2, O95674); CDP-diacylglycerol--glycerol-3-phosphate 3-phosphatidyltransferase, mitochondrial (PGS1, Q32NB8); Phosphatidylglycerophosphatase and protein-tyrosine phosphatase 1 (PTPMT1, Q8WUK0); Cardiolipin synthase (CRLS1, Q9UJA2); Glycerol-3-phosphate acyltransferase

Genes in the diagram:
GPAM

Metabolites:
Anteisotridecanoyl-CoA; Coenzyme A; Cytidine monophosphate; Cytidine triphosphate; Dihydroxyacetone phosphate; Glycerol 3-phosphate; Hydrogen Ion; NAD; NADH; PG(16:0/16:0); Phosphate; Pyrophosphate; Tridecanoyl-CoA; Water

Description:
Cardiolipin (CL) is an important component of the inner mitochondrial membrane where it constitutes about 20% of the total lipid composition. It is essential for the optimal function of numerous enzymes that are involved in mitochondrial energy metabolism (Wikipedia). Cardiolipin biosynthesis occurs mainly in the mitochondria, but there also exists an alternative synthesis route for CDP-diacylglycerol that takes place in the endoplasmic reticulum. This second route may supplement this pathway. All membrane-localized enzymes are coloured dark green in the image. First, dihydroxyacetone phosphate (or glycerone phosphate) from glycolysis is used by the cytosolic enzyme glycerol-3-phosphate dehydrogenase [NAD(+)] to synthesize sn-glycerol 3-phosphate. Second, the mitochondrial outer membrane enzyme glycerol-3-phosphate acyltransferase esterifies an acyl-group to the sn-1 position of sn-glycerol 3-phosphate to form 1-acyl-sn-glycerol 3-phosphate (lysophosphatidic acid or LPA). Third, the enzyme 1-acyl-sn-glycerol-3-phosphate acyltransferase converts LPA into phosphatidic acid (PA or 1,2-diacyl-sn-glycerol 3-phosphate) by esterifying an acyl-group to the sn-2 position of the glycerol backbone. PA is then transferred to the inner mitochondrial membrane to continue cardiolipin synthesis. Fourth, magnesium-dependent phosphatidate cytidylyltransferase catalyzes the conversion of PA into CDP-diacylglycerol. Fifth, CDP-diacylglycerol--glycerol-3-phosphate 3-phosphatidyltransferase synthesizes phosphatidylglycerophosphate (PGP). Sixth, phosphatidylglycerophosphatase and protein-tyrosine phosphatase dephosphorylates PGP to form phosphatidylglycerol (PG). Last, cardiolipin synthase catalyzes the synthesis of cardiolipin by transferring a phosphatidyl group from a second CDP-diacylglycerol to PG. It requires a divalent metal cation cofactor.

References:
PMID 16678169, PMID 21173190, PMID 22409430, PMID 18238778, PMID 16460752, PMID 24549054, PMID 7772607, PMID 14702039, PMID 17974005